MegaModel for ASV00289;seqs=86263;samples=412 from 1 members (ModelSEED/MicrobiomeNotebooks): Fatty acid synthesis
Organism: an organism or community that the file does not name
72 reactions and 23 genes.
The model file names no subsystems; reactions are grouped by the subsystem or pathway that their identifiers have in BiGG, VMH, KEGG or MetaCyc, so a group may be only a fragment of its pathway.

1. 10-methyl-undecanoyl-ACPmalonyl-[acyl-carrier-protein] C-acyltransferase (decarboxylating), EC 2.3.1.41
   10-methyl-undecanoyl-ACP + H+ + Malonyl-[acyl-carrier protein] -> 12-methyl-3-oxo-tridecanoyl-ACP + acyl carrier protein + CO2  (cytosol)
   Genes: BBD37_RS11950 and BBD37_RS11930

2. 12-methyl-3-oxo-tridecanoyl-ACPNADP+ oxidoreductase, EC 1.1.1.100
   12-methyl-3-oxo-tridecanoyl-ACP + H+ + NADPH <-> 12-methyl-3-hydroxy-tridecanoyl-ACP + NADP+  (cytosol)
   Genes: BBD37_RS13465 or BBD37_RS09655 or BBD37_RS13415 or BBD37_RS09660 or BBD37_RS05685 or BBD37_RS12015 or BBD37_RS05060 or BBD37_RS11675 or BBD37_RS05375 or BBD37_RS11945 or BBD37_RS08070 or BBD37_RS12215 or BBD37_RS09955 or BBD37_RS08830 or BBD37_RS05515

3. 12-methyl-tridecanoyl-ACPmalonyl-[acyl-carrier-protein] C-acyltransferase (decarboxylating), EC 2.3.1.41
   12-methyl-tridecanoyl-ACP + H+ + Malonyl-[acyl-carrier protein] -> 14-methyl-3-oxo-pentadecanoyl-ACP + acyl carrier protein + CO2  (cytosol)
   Genes: BBD37_RS11930 and BBD37_RS11950

4. 14-methyl-3-oxo-pentadecanoyl-ACPNADP+ oxidoreductase, EC 1.1.1.100
   14-methyl-3-oxo-pentadecanoyl-ACP + H+ + NADPH <-> 14-methyl-3-hydroxy-pentadecanoyl-ACP + NADP+  (cytosol)
   Genes: BBD37_RS05375 or BBD37_RS11675 or BBD37_RS05060 or BBD37_RS12015 or BBD37_RS05685 or BBD37_RS09660 or BBD37_RS13415 or BBD37_RS09655 or BBD37_RS13465 or BBD37_RS05515 or BBD37_RS08830 or BBD37_RS09955 or BBD37_RS12215 or BBD37_RS11945 or BBD37_RS08070

5. 2-methylpropionyl-ACPmalonyl-[acyl-carrier-protein] C-acyltransferase (decarboxylating), EC 2.3.1.41
   2-methylpropionyl-ACP,isobutyryl-ACP + H+ + Malonyl-[acyl-carrier protein] -> 4-methyl-3-oxo-pentanoyl-ACP + acyl carrier protein + CO2  (cytosol)
   Genes: BBD37_RS11950 and BBD37_RS11930

6. 4-methyl-3-oxo-pentanoyl-ACPNADP+ oxidoreductase, EC 1.1.1.100
   4-methyl-3-oxo-pentanoyl-ACP + H+ + NADPH <-> 4-methyl-3-hydroxy-pentanoyl-ACP + NADP+  (cytosol)
   Genes: BBD37_RS05060 or BBD37_RS05375 or BBD37_RS11675 or BBD37_RS09660 or BBD37_RS05685 or BBD37_RS12015 or BBD37_RS13415 or BBD37_RS09655 or BBD37_RS13465 or BBD37_RS08830 or BBD37_RS05515 or BBD37_RS09955 or BBD37_RS12215 or BBD37_RS11945 or BBD37_RS08070

7. 3-methylbutanoyl-ACPmalonyl-[acyl-carrier-protein] C-acyltransferase (decarboxylating), EC 2.3.1.41
   3-methylbutanoyl-ACP,isovaleryl-ACP + H+ + Malonyl-[acyl-carrier protein] -> 5-methyl-3-oxo-hexanoyl-ACP + acyl carrier protein + CO2  (cytosol)
   Genes: BBD37_RS11930 and BBD37_RS11950

8. 5-methyl-3-oxo-hexanoyl-ACPNADP+ oxidoreductase, EC 1.1.1.100
   5-methyl-3-oxo-hexanoyl-ACP + H+ + NADPH <-> 5-methyl-3-hydroxy-hexanoyl-ACP + NADP+  (cytosol)
   Genes: BBD37_RS08830 or BBD37_RS05515 or BBD37_RS11945 or BBD37_RS08070 or BBD37_RS09955 or BBD37_RS12215 or BBD37_RS12015 or BBD37_RS05685 or BBD37_RS09660 or BBD37_RS05375 or BBD37_RS11675 or BBD37_RS05060 or BBD37_RS13465 or BBD37_RS09655 or BBD37_RS13415

9. 5-methyl-3-hydroxy-hexanoyl-ACP hydro-lyase, EC 4.2.1.59
   5-methyl-3-hydroxy-hexanoyl-ACP -> 5-methyl-trans-hex-2-enoyl-ACP + H2O  (cytosol)

10. 5-methyl-trans-hex-2-enoyl-ACPNAD+ oxidoreductase (A-specific), EC 1.3.1.9
   5-methyl-trans-hex-2-enoyl-ACP + H+ + NADH -> 5-methyl-hexanoyl-ACP + NAD+  (cytosol)

11. 5-methyl-hexanoyl-ACPmalonyl-[acyl-carrier-protein] C-acyltransferase (decarboxylating), EC 2.3.1.41
   5-methyl-hexanoyl-ACP + H+ + Malonyl-[acyl-carrier protein] -> 7-methyl-3-oxo-octanoyl-ACP + acyl carrier protein + CO2  (cytosol)
   Genes: BBD37_RS11950 and BBD37_RS11930

12. 7-methyl-3-oxo-octanoyl-ACPNADP+ oxidoreductase, EC 1.1.1.100
   7-methyl-3-oxo-octanoyl-ACP + H+ + NADPH <-> 7-methyl-3-hydroxy-octanoyl-ACP + NADP+  (cytosol)
   Genes: BBD37_RS09655 or BBD37_RS13465 or BBD37_RS13415 or BBD37_RS09660 or BBD37_RS05685 or BBD37_RS12015 or BBD37_RS05060 or BBD37_RS05375 or BBD37_RS11675 or BBD37_RS11945 or BBD37_RS08070 or BBD37_RS09955 or BBD37_RS12215 or BBD37_RS08830 or BBD37_RS05515

13. 7-methyl-3-hydroxy-octanoyl-ACP hydro-lyase, EC 4.2.1.59
   7-methyl-3-hydroxy-octanoyl-ACP -> 7-methyl-trans-oct-2-enoyl-ACP + H2O  (cytosol)

14. 7-methyl-trans-oct-2-enoyl-ACPNAD+ oxidoreductase (A-specific), EC 1.3.1.9
   7-methyl-trans-oct-2-enoyl-ACP + H+ + NADH -> 7-methyl-octanoyl-ACP + NAD+  (cytosol)

15. 7-methyl-octanoyl-ACPmalonyl-[acyl-carrier-protein] C-acyltransferase (decarboxylating), EC 2.3.1.41
   7-methyl-octanoyl-ACP + H+ + Malonyl-[acyl-carrier protein] -> 9-methyl-3-oxo-decanoyl-ACP + acyl carrier protein + CO2  (cytosol)
   Genes: BBD37_RS11930 and BBD37_RS11950

16. 9-methyl-3-oxo-decanoyl-ACPNADP+ oxidoreductase, EC 1.1.1.100
   9-methyl-3-oxo-decanoyl-ACP + H+ + NADPH <-> 9-methyl-3-hydroxy-decanoyl-ACP + NADP+  (cytosol)
   Genes: BBD37_RS12215 or BBD37_RS09955 or BBD37_RS08070 or BBD37_RS11945 or BBD37_RS08830 or BBD37_RS05515 or BBD37_RS13415 or BBD37_RS13465 or BBD37_RS09655 or BBD37_RS05375 or BBD37_RS11675 or BBD37_RS05060 or BBD37_RS12015 or BBD37_RS05685 or BBD37_RS09660

17. 9-methyl-3-hydroxy-decanoyl-ACP hydro-lyase, EC 4.2.1.59
   9-methyl-3-hydroxy-decanoyl-ACP -> 9-methyl-trans-dec-2-enoyl-ACP + H2O  (cytosol)

18. 9-methyl-trans-dec-2-enoyl-ACPNAD+ oxidoreductase (A-specific), EC 1.3.1.9
   9-methyl-trans-dec-2-enoyl-ACP + H+ + NADH -> 9-methyl-decanoyl-ACP + NAD+  (cytosol)

19. 9-methyl-decanoyl-ACPmalonyl-[acyl-carrier-protein] C-acyltransferase (decarboxylating), EC 2.3.1.41
   9-methyl-decanoyl-ACP + H+ + Malonyl-[acyl-carrier protein] -> 11-methyl-3-oxo-dodecanoyl-ACP + acyl carrier protein + CO2  (cytosol)
   Genes: BBD37_RS11930 and BBD37_RS11950

20. 11-methyl-3-oxo-dodecanoyl-ACPNADP+ oxidoreductase, EC 1.1.1.100
   11-methyl-3-oxo-dodecanoyl-ACP + H+ + NADPH <-> 11-methyl-3-hydroxy-dodecanoyl-ACP + NADP+  (cytosol)
   Genes: BBD37_RS05060 or BBD37_RS05375 or BBD37_RS11675 or BBD37_RS09660 or BBD37_RS12015 or BBD37_RS05685 or BBD37_RS13415 or BBD37_RS09655 or BBD37_RS13465 or BBD37_RS05515 or BBD37_RS08830 or BBD37_RS09955 or BBD37_RS12215 or BBD37_RS11945 or BBD37_RS08070

21. 11-methyl-3-hydroxy-dodecanoyl-ACP hydro-lyase, EC 4.2.1.59
   11-methyl-3-hydroxy-dodecanoyl-ACP -> 11-methyl-trans-dodec-2-enoyl-ACP + H2O  (cytosol)

22. 11-methyl-trans-dodec-2-enoyl-ACPNAD+ oxidoreductase (A-specific), EC 1.3.1.9
   11-methyl-trans-dodec-2-enoyl-ACP + H+ + NADH -> 11-methyl-dodecanoyl-ACP + NAD+  (cytosol)

23. 11-methyl-dodecanoyl-ACPmalonyl-[acyl-carrier-protein] C-acyltransferase (decarboxylating), EC 2.3.1.41
   11-methyl-dodecanoyl-ACP + H+ + Malonyl-[acyl-carrier protein] -> 13-methyl-3-oxo-tetra-decanoyl-ACP + acyl carrier protein + CO2  (cytosol)
   Genes: BBD37_RS11930 and BBD37_RS11950

24. 13-methyl-3-oxo-tetra-decanoyl-ACPNADP+ oxidoreductase, EC 1.1.1.100
   13-methyl-3-oxo-tetra-decanoyl-ACP + H+ + NADPH <-> 13-methyl-3-hydroxy-tetra-decanoyl-ACP + NADP+  (cytosol)
   Genes: BBD37_RS13415 or BBD37_RS13465 or BBD37_RS09655 or BBD37_RS05375 or BBD37_RS11675 or BBD37_RS05060 or BBD37_RS12015 or BBD37_RS05685 or BBD37_RS09660 or BBD37_RS09955 or BBD37_RS12215 or BBD37_RS11945 or BBD37_RS08070 or BBD37_RS08830 or BBD37_RS05515

25. 13-methyl-3-hydroxy-tetra-decanoyl-ACP hydro-lyase, EC 4.2.1.59
   13-methyl-3-hydroxy-tetra-decanoyl-ACP -> 13-methyl-trans-tetra-dec-2-enoyl-ACP + H2O  (cytosol)

26. 13-methyl-trans-tetra-dec-2-enoyl-ACPNAD+ oxidoreductase (A-specific), EC 1.3.1.9
   13-methyl-trans-tetra-dec-2-enoyl-ACP + H+ + NADH -> 13-methyl-tetra-decanoyl-ACP + NAD+  (cytosol)

27. 13-methyl-tetra-decanoyl-ACPmalonyl-[acyl-carrier-protein] C-acyltransferase (decarboxylating), EC 2.3.1.41
   13-methyl-tetra-decanoyl-ACP + H+ + Malonyl-[acyl-carrier protein] -> 15-methyl-3-oxo-hexa-decanoyl-ACP + acyl carrier protein + CO2  (cytosol)
   Genes: BBD37_RS11930 and BBD37_RS11950

28. 15-methyl-3-oxo-hexa-decanoyl-ACPNADP+ oxidoreductase, EC 1.1.1.100
   15-methyl-3-oxo-hexa-decanoyl-ACP + H+ + NADPH <-> 15-methyl-3-hydroxy-hexa-decanoyl-ACP + NADP+  (cytosol)
   Genes: BBD37_RS11675 or BBD37_RS05375 or BBD37_RS05060 or BBD37_RS12015 or BBD37_RS05685 or BBD37_RS09660 or BBD37_RS13415 or BBD37_RS09655 or BBD37_RS13465 or BBD37_RS05515 or BBD37_RS08830 or BBD37_RS09955 or BBD37_RS12215 or BBD37_RS08070 or BBD37_RS11945

29. 15-methyl-3-hydroxy-hexa-decanoyl-ACP hydro-lyase, EC 4.2.1.59
   15-methyl-3-hydroxy-hexa-decanoyl-ACP -> 15-methyl-trans-hexa-dec-2-enoyl-ACP + H2O  (cytosol)

30. 15-methyl-trans-hexa-dec-2-enoyl-ACPNAD+ oxidoreductase (A-specific), EC 1.3.1.9
   15-methyl-trans-hexa-dec-2-enoyl-ACP + H+ + NADH -> 15-methyl-hexa-decanoyl-ACP + NAD+  (cytosol)

31. 4-methyl-3-oxo-hexanoyl-ACPmalonyl-[acyl-carrier-protein] C-acyltransferase (decarboxylating), EC 2.3.1.41
   2-methylbutanoyl-ACP,2-methylbutyryl-ACP + H+ + Malonyl-[acyl-carrier protein] -> 4-methyl-3-oxo-hexanoyl-ACP + acyl carrier protein + CO2  (cytosol)
   Genes: BBD37_RS11950 and BBD37_RS11930

32. 4-methyl-3-oxo-hexanoyl-ACPNADP+ oxidoreductase, EC 1.1.1.100
   4-methyl-3-oxo-hexanoyl-ACP + H+ + NADPH <-> 4-methyl-3-hydroxy-hexanoyl-ACP + NADP+  (cytosol)
   Genes: BBD37_RS13465 or BBD37_RS09655 or BBD37_RS13415 or BBD37_RS09660 or BBD37_RS05685 or BBD37_RS12015 or BBD37_RS05060 or BBD37_RS11675 or BBD37_RS05375 or BBD37_RS11945 or BBD37_RS08070 or BBD37_RS12215 or BBD37_RS09955 or BBD37_RS05515 or BBD37_RS08830

33. 4-methyl-3-hydroxy-hexanoyl-ACP hydro-lyase, EC 4.2.1.59
   4-methyl-3-hydroxy-hexanoyl-ACP -> 4-methyl-trans-hex-2-enoyl-ACP + H2O  (cytosol)

34. 4-methyl-trans-hex-2-enoyl-ACPNAD+ oxidoreductase (A-specific), EC 1.3.1.9
   4-methyl-trans-hex-2-enoyl-ACP + H+ + NADH -> 4-methyl-hexanoyl-ACP + NAD+  (cytosol)

35. 4-methyl-hexanoyl-ACPmalonyl-[acyl-carrier-protein] C-acyltransferase (decarboxylating), EC 2.3.1.41
   4-methyl-hexanoyl-ACP + H+ + Malonyl-[acyl-carrier protein] -> 6-methyl-3-oxo-octanoyl-ACP + acyl carrier protein + CO2  (cytosol)
   Genes: BBD37_RS11950 and BBD37_RS11930

36. 6-methyl-3-oxo-octanoyl-ACPNADP+ oxidoreductase, EC 1.1.1.100
   6-methyl-3-oxo-octanoyl-ACP + H+ + NADPH <-> 6-methyl-3-hydroxy-octanoyl-ACP + NADP+  (cytosol)
   Genes: BBD37_RS11675 or BBD37_RS05375 or BBD37_RS05060 or BBD37_RS05685 or BBD37_RS12015 or BBD37_RS09660 or BBD37_RS13415 or BBD37_RS09655 or BBD37_RS13465 or BBD37_RS08830 or BBD37_RS05515 or BBD37_RS09955 or BBD37_RS12215 or BBD37_RS11945 or BBD37_RS08070

37. 6-methyl-3-hydroxy-octanoyl-ACP hydro-lyase, EC 4.2.1.59
   6-methyl-3-hydroxy-octanoyl-ACP -> 6-methyl-trans-oct-2-enoyl-ACP + H2O  (cytosol)

38. 6-methyl-trans-oct-2-enoyl-ACPNAD+ oxidoreductase (A-specific), EC 1.3.1.9
   6-methyl-trans-oct-2-enoyl-ACP + H+ + NADH -> 6-methyl-octanoyl-ACP + NAD+  (cytosol)

39. 6-methyl-octanoyl-ACPmalonyl-[acyl-carrier-protein] C-acyltransferase (decarboxylating), EC 2.3.1.41
   6-methyl-octanoyl-ACP + H+ + Malonyl-[acyl-carrier protein] -> 8-methyl-3-oxo-decanoyl-ACP + acyl carrier protein + CO2  (cytosol)
   Genes: BBD37_RS11950 and BBD37_RS11930

40. 8-methyl-3-oxo-decanoyl-ACPNADP+ oxidoreductase, EC 1.1.1.100
   8-methyl-3-oxo-decanoyl-ACP + H+ + NADPH <-> 8-methyl-3-hydroxy-decanoyl-ACP + NADP+  (cytosol)
   Genes: BBD37_RS05515 or BBD37_RS08830 or BBD37_RS11945 or BBD37_RS08070 or BBD37_RS12215 or BBD37_RS09955 or BBD37_RS05685 or BBD37_RS12015 or BBD37_RS09660 or BBD37_RS11675 or BBD37_RS05375 or BBD37_RS05060 or BBD37_RS09655 or BBD37_RS13465 or BBD37_RS13415

41. 8-methyl-3-hydroxy-decanoyl-ACP hydro-lyase, EC 4.2.1.59
   8-methyl-3-hydroxy-decanoyl-ACP -> 8-methyl-trans-dec-2-enoyl-ACP + H2O  (cytosol)

42. 8-methyl-trans-dec-2-enoyl-ACPNAD+ oxidoreductase (A-specific), EC 1.3.1.9
   8-methyl-trans-dec-2-enoyl-ACP + H+ + NADH -> 8-methyl-decanoyl-ACP + NAD+  (cytosol)

43. 8-methyl-decanoyl-ACPmalonyl-[acyl-carrier-protein] C-acyltransferase (decarboxylating), EC 2.3.1.41
   8-methyl-decanoyl-ACP + H+ + Malonyl-[acyl-carrier protein] -> 10-methyl-3-oxo-dodecanoyl-ACP + acyl carrier protein + CO2  (cytosol)
   Genes: BBD37_RS11950 and BBD37_RS11930

44. 10-methyl-3-oxo-dodecanoyl-ACPNADP+ oxidoreductase, EC 1.1.1.100
   10-methyl-3-oxo-dodecanoyl-ACP + H+ + NADPH <-> 10-methyl-3-hydroxy-dodecanoyl-ACP + NADP+  (cytosol)
   Genes: BBD37_RS13415 or BBD37_RS09655 or BBD37_RS13465 or BBD37_RS05375 or BBD37_RS11675 or BBD37_RS05060 or BBD37_RS05685 or BBD37_RS12015 or BBD37_RS09660 or BBD37_RS09955 or BBD37_RS12215 or BBD37_RS08070 or BBD37_RS11945 or BBD37_RS08830 or BBD37_RS05515

45. 10-methyl-3-hydroxy-dodecanoyl-ACP hydro-lyase, EC 4.2.1.59
   10-methyl-3-hydroxy-dodecanoyl-ACP -> 10-methyl-trans-dodec-2-enoyl-ACP + H2O  (cytosol)

46. 10-methyl-trans-dodec-2-enoyl-ACPNAD+ oxidoreductase (A-specific), EC 1.3.1.9
   10-methyl-trans-dodec-2-enoyl-ACP + H+ + NADH -> 10-methyl-dodecanoyl-ACP + NAD+  (cytosol)

47. 10-methyl-dodecanoyl-ACPmalonyl-[acyl-carrier-protein] C-acyltransferase (decarboxylating), EC 2.3.1.41
   10-methyl-dodecanoyl-ACP + H+ + Malonyl-[acyl-carrier protein] -> 12-methyl-3-oxo-tetra-decanoyl-ACP + acyl carrier protein + CO2  (cytosol)
   Genes: BBD37_RS11930 and BBD37_RS11950

48. 12-methyl-3-oxo-tetra-decanoyl-ACPNADP+ oxidoreductase, EC 1.1.1.100
   12-methyl-3-oxo-tetra-decanoyl-ACP + H+ + NADPH <-> 12-methyl-3-hydroxy-tetra-decanoyl-ACP + NADP+  (cytosol)
   Genes: BBD37_RS09955 or BBD37_RS12215 or BBD37_RS11945 or BBD37_RS08070 or BBD37_RS08830 or BBD37_RS05515 or BBD37_RS13415 or BBD37_RS09655 or BBD37_RS13465 or BBD37_RS05060 or BBD37_RS11675 or BBD37_RS05375 or BBD37_RS09660 or BBD37_RS05685 or BBD37_RS12015

49. 12-methyl-3-hydroxy-tetra-decanoyl-ACP hydro-lyase, EC 4.2.1.59
   12-methyl-3-hydroxy-tetra-decanoyl-ACP -> 12-methyl-trans-tetra-dec-2-enoyl-ACP + H2O  (cytosol)

50. 12-methyl-trans-tetra-dec-2-enoyl-ACPNAD+ oxidoreductase (A-specific), EC 1.3.1.9
   12-methyl-trans-tetra-dec-2-enoyl-ACP + H+ + NADH -> 12-methyl-tetra-decanoyl-ACP + NAD+  (cytosol)

51. 12-methyl-tetra-decanoyl-ACPmalonyl-[acyl-carrier-protein] C-acyltransferase (decarboxylating), EC 2.3.1.41
   12-methyl-tetra-decanoyl-ACP + H+ + Malonyl-[acyl-carrier protein] -> 14-methyl-3-oxo-hexa-decanoyl-ACP + acyl carrier protein + CO2  (cytosol)
   Genes: BBD37_RS11950 and BBD37_RS11930

52. 14-methyl-3-oxo-hexa-decanoyl-ACPNADP+ oxidoreductase, EC 1.1.1.100
   14-methyl-3-oxo-hexa-decanoyl-ACP + H+ + NADPH <-> 14-methyl-3-hydroxy-hexa-decanoyl-ACP + NADP+  (cytosol)
   Genes: BBD37_RS08830 or BBD37_RS05515 or BBD37_RS09955 or BBD37_RS12215 or BBD37_RS08070 or BBD37_RS11945 or BBD37_RS05375 or BBD37_RS11675 or BBD37_RS05060 or BBD37_RS12015 or BBD37_RS05685 or BBD37_RS09660 or BBD37_RS13415 or BBD37_RS09655 or BBD37_RS13465

53. 14-methyl-3-hydroxy-hexa-decanoyl-ACP hydro-lyase, EC 4.2.1.59
   14-methyl-3-hydroxy-hexa-decanoyl-ACP -> 14-methyl-trans-hexa-dec-2-enoyl-ACP + H2O  (cytosol)

54. 14-methyl-trans-hexa-dec-2-enoyl-ACPNAD+ oxidoreductase (A-specific), EC 1.3.1.9
   14-methyl-trans-hexa-dec-2-enoyl-ACP + H+ + NADH -> 14-methyl-hexa-decanoyl-ACP + NAD+  (cytosol)

55. 4-methyl-pentanoyl-ACPmalonyl-[acyl-carrier-protein] C-acyltransferase (decarboxylating), EC 2.3.1.41
   4-methyl-pentanoyl-ACP + H+ + Malonyl-[acyl-carrier protein] -> 6-methyl-3-oxo-heptanoyl-ACP + acyl carrier protein + CO2  (cytosol)
   Genes: BBD37_RS11950 and BBD37_RS11930

56. 6-methyl-3-oxo-heptanoyl-ACPNADP+ oxidoreductase, EC 1.1.1.100
   6-methyl-3-oxo-heptanoyl-ACP + H+ + NADPH <-> 6-methyl-3-hydroxy-heptanoyl-ACP + NADP+  (cytosol)
   Genes: BBD37_RS09660 or BBD37_RS05685 or BBD37_RS12015 or BBD37_RS05060 or BBD37_RS05375 or BBD37_RS11675 or BBD37_RS13465 or BBD37_RS09655 or BBD37_RS13415 or BBD37_RS08830 or BBD37_RS05515 or BBD37_RS11945 or BBD37_RS08070 or BBD37_RS12215 or BBD37_RS09955

57. 6-methyl-heptanoyl-ACPmalonyl-[acyl-carrier-protein] C-acyltransferase (decarboxylating), EC 2.3.1.41
   6-methyl-heptanoyl-ACP + H+ + Malonyl-[acyl-carrier protein] -> 8-methyl-3-oxo-nonanoyl-ACP + acyl carrier protein + CO2  (cytosol)
   Genes: BBD37_RS11950 and BBD37_RS11930

58. 8-methyl-3-oxo-nonanoyl-ACPNADP+ oxidoreductase, EC 1.1.1.100
   8-methyl-3-oxo-nonanoyl-ACP + H+ + NADPH <-> 8-methyl-3-hydroxy-nonanoyl-ACP + NADP+  (cytosol)
   Genes: BBD37_RS09660 or BBD37_RS05685 or BBD37_RS12015 or BBD37_RS05060 or BBD37_RS05375 or BBD37_RS11675 or BBD37_RS09655 or BBD37_RS13465 or BBD37_RS13415 or BBD37_RS05515 or BBD37_RS08830 or BBD37_RS08070 or BBD37_RS11945 or BBD37_RS12215 or BBD37_RS09955

59. 8-methyl-nonanoyl-ACPmalonyl-[acyl-carrier-protein] C-acyltransferase (decarboxylating), EC 2.3.1.41
   8-methyl-nonanoyl-ACP + H+ + Malonyl-[acyl-carrier protein] -> 10-methyl-3-oxo-undecanoyl-ACP + acyl carrier protein + CO2  (cytosol)
   Genes: BBD37_RS11950 and BBD37_RS11930

60. 10-methyl-3-oxo-undecanoyl-ACPNADP+ oxidoreductase, EC 1.1.1.100
   10-methyl-3-oxo-undecanoyl-ACP + H+ + NADPH <-> 10-methyl-3-hydroxy-undecanoyl-ACP + NADP+  (cytosol)
   Genes: BBD37_RS13415 or BBD37_RS09655 or BBD37_RS13465 or BBD37_RS11675 or BBD37_RS05375 or BBD37_RS05060 or BBD37_RS05685 or BBD37_RS12015 or BBD37_RS09660 or BBD37_RS09955 or BBD37_RS12215 or BBD37_RS11945 or BBD37_RS08070 or BBD37_RS08830 or BBD37_RS05515

61. 3-hydroxyacyl-CoA ((R)-3-hydroxybutanoyl-CoA), EC 4.2.1.55
   (R)-3-hydroxybutanoyl-CoA(4-) <-> crotonoyl-CoA(4-) + H2O  (cytosol)

62. 2-Methylprop-2-enoyl-CoA (2-Methylbut-2-enoyl-CoA), EC 4.2.1.17
   2-methylcrotonoyl-CoA(4-) + H2O <-> (2S,3S)-3-hydroxy-2-methylbutanoyl-CoA(4-)  (cytosol)
   Genes: BBD37_RS10285

63. Fatty-Acid- Coenzyme A Ligase (Tetradecanoate), EC 6.2.1.3
   tetradecanoate (n-C14:0) + ATP + CoA -> AMP + Diphosphate + Tetradecanoyl-CoA (n-C14:0CoA)  (cytosol)
   Genes: BBD37_RS01470 or BBD37_RS12490 or BBD37_RS12625 or BBD37_RS05995 or BBD37_RS09550

64. C160 Fatty Acid Activation, EC 6.2.1.3
   Hexadecanoate (n-C16:0) + ATP + CoA -> AMP + Palmitoyl-CoA (n-C16:0CoA) + Diphosphate  (cytosol)
   Genes: BBD37_RS12625 or BBD37_RS12490 or BBD37_RS09550 or BBD37_RS05995 or BBD37_RS01470

65. C180 Fatty Acid Activation, EC 6.2.1.3
   octadecanoate (n-C18:0) + ATP + CoA -> AMP + Diphosphate + Stearoyl-CoA (n-C18:0CoA)  (cytosol)
   Genes: BBD37_RS01470 or BBD37_RS09550 or BBD37_RS05995 or BBD37_RS12490 or BBD37_RS12625

66. C181 Fatty Acid Activation, EC 6.2.1.3
   octadecenoate (n-C18:1) + ATP + CoA -> Octadecenoyl-CoA (n-C18:1CoA) + AMP + Diphosphate  (cytosol)
   Genes: BBD37_RS09550 or BBD37_RS05995 or BBD37_RS12490 or BBD37_RS12625 or BBD37_RS01470

67. fatty-acid--CoA ligase (ANTEISO15), EC 6.2.1.3
   Fatty acid (Anteiso-C15:0) + ATP + CoA <-> fa4coa,Anteiso-C15:0 CoA Anteisopentadecanoyl-CoA + AMP + Diphosphate  (cytosol)
   Genes: BBD37_RS05995 or BBD37_RS09550 or BBD37_RS12625 or BBD37_RS12490 or BBD37_RS01470

68. fatty-acid--CoA ligase (ANTEISO17), EC 6.2.1.3
   Fatty acid (Anteiso-C17:0) + ATP + CoA <-> fa12coa,Anteiso-C17:0 CoA Anteisoheptadecanoyl-CoA + AMP + Diphosphate  (cytosol)
   Genes: BBD37_RS01470 or BBD37_RS12490 or BBD37_RS12625 or BBD37_RS05995 or BBD37_RS09550

69. fatty-acid--CoA ligase (ISO14), EC 6.2.1.3
   Fatty acid (Iso-C14:0) + ATP + CoA <-> AMP + fa1coa,Iso-C14:0 CoA Isotetradecanoyl-CoA + Diphosphate  (cytosol)
   Genes: BBD37_RS09550 or BBD37_RS05995 or BBD37_RS12625 or BBD37_RS12490 or BBD37_RS01470

70. fatty-acid--CoA ligase (ISO15), EC 6.2.1.3
   Fatty acid (Iso-C15:0) + ATP + CoA <-> AMP + fa3coa,Iso-C15:0 CoA Isopentadecanoyl-CoA + Diphosphate  (cytosol)
   Genes: BBD37_RS05995 or BBD37_RS09550 or BBD37_RS12490 or BBD37_RS12625 or BBD37_RS01470

71. fatty-acid--CoA ligase (ISO16), EC 6.2.1.3
   Fatty acid (iso-C16:0) + ATP + CoA <-> AMP + fa6coa,Iso-C16:0 CoA Isohexadecanoyl-CoA + Diphosphate  (cytosol)
   Genes: BBD37_RS01470 or BBD37_RS05995 or BBD37_RS09550 or BBD37_RS12490 or BBD37_RS12625

72. fatty-acid--CoA ligase (ISO17), EC 6.2.1.3
   Fatty acid (Iso-C17:0) + ATP + CoA <-> AMP + fa11coa, Iso-C17:0 CoA Isoheptadecanoyl-CoA + Diphosphate  (cytosol)
   Genes: BBD37_RS05995 or BBD37_RS09550 or BBD37_RS12490 or BBD37_RS12625 or BBD37_RS01470